One subsystem of Lactobacillus plantarum strain Nizo2766 (Tjmoutinho/Lactobacillus), a genome-scale metabolic model of Lactiplantibacillus plantarum: 21 reactions and 30 genes.
The model file names no subsystems; reactions are grouped by the subsystem or pathway that their identifiers have in BiGG, VMH, KEGG or MetaCyc, so a group may be only a fragment of its pathway.

1. ATP:L-aspartate 4-phosphotransferase, EC 2.7.2.4
   ATP + L-Aspartate ⇌ ADP + 4-Phospho-L-aspartate  (cytosol)
   Genes: (1590_._212_._peg_._183 or 1590_._212_._peg_._2645) or 1590_._212_._peg_._873

2. L-Aspartate-4-semialdehyde:NADP+ oxidoreductase (phosphorylating), EC 1.2.1.11
   NADPH + H+ + 4-Phospho-L-aspartate → NADP + Phosphate + L-Aspartate4-semialdehyde  (cytosol)
   Genes: 1590_._212_._peg_._3038 or 1590_._212_._peg_._3038

3. L-Homoserine:NAD+ oxidoreductase, EC 1.1.1.3
   NAD + L-Homoserine ⇌ NADH + H+ + L-Aspartate4-semialdehyde  (cytosol)
   Genes: (1590_._212_._peg_._3012 or 1590_._212_._peg_._730) or (1590_._212_._peg_._3012 or 1590_._212_._peg_._730)

4. L-Homoserine:NADP+ oxidoreductase, EC 1.1.1.3
   NADP + L-Homoserine ⇌ NADPH + H+ + L-Aspartate4-semialdehyde  (cytosol)
   Genes: (1590_._212_._peg_._3012 or 1590_._212_._peg_._730) or (1590_._212_._peg_._3012 or 1590_._212_._peg_._730)

5. ATP:(R)-glycerate 3-phosphotransferase, EC 2.7.1.31
   ATP + Glycerate ⇌ ADP + H+ + 3-Phosphoglycerate  (cytosol)
   Genes: 1590_._212_._peg_._1256 or 1590_._212_._peg_._394

6. 3-Phospho-D-glycerate:NAD+ 2-oxidoreductase, EC 1.1.1.95
   NAD + 3-Phosphoglycerate ⇌ NADH + H+ + 3-Phosphonooxypyruvate  (cytosol)
   Genes: 1590_._212_._peg_._1192 or 1590_._212_._peg_._1994

7. 3-Phosphoserine:2-oxoglutarate aminotransferase, EC 2.6.1.52
   2-Oxoglutarate + phosphoserine ⇌ L-Glutamate + 3-Phosphonooxypyruvate  (cytosol)
   Genes: 1590_._212_._peg_._1995

8. D-Glycerate:NADP+ 2-oxidoreductase, EC 1.1.1.79, 1.1.1.81
   NADP + Glycerate ⇌ NADPH + H+ + Hydroxypyruvate  (cytosol)
   Genes: 1590_._212_._peg_._3142 or 1590_._212_._peg_._3142

9. D-Glycerate:NAD+ 2-oxidoreductase, EC 1.1.1.26, 1.1.1.29, 1.1.1.81
   NAD + Glycerate ⇌ NADH + H+ + Hydroxypyruvate  (cytosol)
   Genes: 1590_._212_._peg_._3142 or 1590_._212_._peg_._3142 or 1590_._212_._peg_._3142

10. ATP:L-homoserine O-phosphotransferase, EC 2.7.1.39
   ATP + L-Homoserine ⇌ ADP + H+ + O-Phospho-L-homoserine  (cytosol)
   Genes: 1590_._212_._peg_._731

11. O-phospho-L-homoserine phosphate-lyase (adding water;L-threonine-forming), EC 4.2.3.1, 4.2.99.2
   H2O + O-Phospho-L-homoserine → Phosphate + L-Threonine  (cytosol)
   Genes: 1590_._212_._peg_._1164

12. L-Arginine:glycine amidinotransferase, EC 2.1.4.1
   Glycine + L-Arginine ⇌ Ornithine + Glycocyamine  (cytosol)
   Genes: 1590_._212_._peg_._1498 or 1590_._212_._peg_._2550

13. rxn12191, EC 1.1.1.-, 1.1.1.1
   NADP + Choline ⇌ NADPH + H+ + Betaine aldehyde  (cytosol)
   Genes: 1590_._212_._peg_._1031 or 1590_._212_._peg_._1593 or 1590_._212_._peg_._1671 or 1590_._212_._peg_._2032 or 1590_._212_._peg_._688

14. choline dehydrogenase, EC 1.1.1.1
   NAD + Choline ⇌ NADH + H+ + Betaine aldehyde  (cytosol)
   Genes: 1590_._212_._peg_._1031 or 1590_._212_._peg_._1593 or 1590_._212_._peg_._1671 or 1590_._212_._peg_._2032 or 1590_._212_._peg_._688

15. L-cystathionine cysteine-lyase (deaminating; 2-oxobutanoate-forming), EC 4.4.1.1
   H2O + Cystathionine → NH3 + L-Cysteine + 2-Oxobutyrate  (cytosol)
   Genes: 1590_._212_._peg_._933

16. L-serine hydro-lyase (adding hydrogen sulfide, L-cysteine-forming), EC 4.2.1.22
   L-Serine + H+ + H2S ⇌ H2O + L-Cysteine  (cytosol)
   Genes: 1590_._212_._peg_._934

17. D-serine ammonia-lyase, EC 4.3.1.18
   D-Serine → NH3 + Pyruvate  (cytosol)
   Genes: 1590_._212_._peg_._1180

18. L-serine ammonia-lyase, EC 4.2.1.13, 4.3.1.17, 4.3.1.19
   L-Serine → NH3 + Pyruvate  (cytosol)
   Genes: 1590_._212_._peg_._899 and 1590_._212_._peg_._900

19. 5,10-Methylenetetrahydrofolate:glycine hydroxymethyltransferase, EC 2.1.2.1
   H2O + Glycine + 5-10-Methylenetetrahydrofolate ⇌ L-Serine + Tetrahydrofolate  (cytosol)
   Genes: 1590_._212_._peg_._2708

20. L-serine hydro-lyase [adding 1-C-(indol-3-yl)glycerol 3-phosphate; L-tryptophan and glyceraldehyde-3-phosphate-forming], EC 4.2.1.20
   L-Serine + Indoleglycerol phosphate → H2O + L-Tryptophan + Glyceraldehyde3-phosphate  (cytosol)
   Genes: 1590_._212_._peg_._1664 and 1590_._212_._peg_._1665

21. S-aminomethyldihydrolipoylprotein:(6S)-tetrahydrofolate aminomethyltransferase (ammonia-forming), EC 2.1.2.10
   Tetrahydrofolate + S-Aminomethyldihydrolipoylprotein → NH3 + 5-10-Methylenetetrahydrofolate + Dihydrolipolprotein  (cytosol)
   Genes: 1590_._212_._peg_._1130

Subsystem: Glycine, serine and threonine metabolism